KBase model GCF_000025925.1: Propanoate metabolism
Organism: Xylanibacter ruminicola 23
4 reactions and 5 genes.
The model file names no subsystems; reactions are grouped by the subsystem or pathway that their identifiers have in BiGG, VMH, KEGG or MetaCyc, so a group may be only a fragment of its pathway.

1. (S)-methylmalonyl-CoA carboxy-lyase (propanoyl-CoA-forming), EC 4.1.1.41, 4.1.1.94, 7.2.4.3
   H+ + D-methylmalonyl-CoA -> CO2 + Propionyl-CoA  (cytosol)
   Genes: PRU_RS06400

2. propanoyl-CoA:formate C-propanoyltransferase, EC 2.3.1.-, 2.3.1.54
   CoA + 2-Oxobutyrate <-> Formate + Propionyl-CoA  (cytosol)
   Genes: pflB [PRU_RS06460] and PRU_RS07955

3. propanoyl-CoA:phosphate propanoyltransferase, EC 2.3.1.-, 2.3.1.222, 2.3.1.8
   Phosphate + Propionyl-CoA <-> CoA + Propionyl phosphate  (cytosol)
   Genes: pta [PRU_RS11655]

4. ATP:propanoate phosphotransferase, EC 2.7.2.1, 2.7.2.15
   ATP + Propionate <-> ADP + Propionyl phosphate  (cytosol)
   Genes: PRU_RS11650

Genes: PRU_RS06400, pflB, PRU_RS07955, pta, PRU_RS11650